Reactions with no subsystem in Salmonella paratyphi C (strain RKS4594) (part 4 of 6)
Subsystem of Path2Models BMID000000141924, a genome-scale metabolic model of Salmonella paratyphi C (strain RKS4594). It holds 889 reactions and 582 genes.

421. MNXR64080_i, EC 1.1.1.100
   H(+) + a cis-delta5-3-oxo-C24:1-[acp] + NADPH <=> a cis-delta5-3-hydroxyC24:1-[acp] + NADP(+)  (intracellular)
   Genes: MetaCyc_GH9O_2325_MONOMER

422. MNXR64056_i, EC 1.1.1.100
   H(+) + a cis,cis-delta7,25-3-oxo-C44:2-[acp] + NADPH <=> a cis,cis-delta7,25-3-hydroxyC44:2-[acp] + NADP(+)  (intracellular)
   Genes: MetaCyc_GH9O_2325_MONOMER

423. MNXR62742_i, EC 1.1.1.100
   H(+) + NADPH + a 3-oxo-docosapentaenoyl [acp] <=> NADP(+) + 3R-hydroxy-docosapentaenoyl [acp]  (intracellular)
   Genes: MetaCyc_GH9O_2325_MONOMER

424. MNXR20969_i, EC 1.1.1.100
   H(+) + a 3-oxo-cis-Δ9-hexadecenoyl-[acp] + NADPH <=> a 3R-hydroxy cis Δ9-hexadecenoyl-[acp] + NADP(+)  (intracellular)
   Genes: MetaCyc_GH9O_2325_MONOMER

425. MNXR20970_i, EC 4.2.1.59
   a 3R-hydroxy cis Δ9-hexadecenoyl-[acp] <=> a trans-Δ3-cis-Δ9-hexadecenoyl-[acp] + H2O  (intracellular)

426. MNXR20971_i, EC 1.3.1.10
   H(+) + a trans-Δ3-cis-Δ9-hexadecenoyl-[acp] + NADPH <=> NADP(+) + a palmitoleoyl-[acp]  (intracellular)

427. MNXR36778_i, EC 2.3.1.179
   a 3-oxo-cis-vaccenoyl-[acp] + CO(2) + holo-[acyl-carrier protein] <=> a palmitoleoyl-[acp] + a malonyl-[acp]  (intracellular)
   Genes: MetaCyc_GH9O_590_MONOMER

428. MNXR37224_i, EC 2.3.1.-
   (KDO)2-(palmitoleoyl)-lipid IVA + holo-[acyl-carrier protein] <=> a palmitoleoyl-[acp] + (KDO)2-lipid IVA  (intracellular)

429. MNXR37888_i, EC 3.1.2.14
   H2O + a palmitoleoyl-[acp] <=> H(+) + holo-[acyl-carrier protein] + palmitoleate  (intracellular)

430. MNXR64069_i, EC 2.3.1.179
   a cis,cis-delta7,25-C44:2-[acp] + a malonyl-[acp] <=> a cis,cis-delta9,27-3-oxo-C46:2-[acp] + CO(2) + holo-[acyl-carrier protein]  (intracellular)
   Genes: MetaCyc_GH9O_590_MONOMER

431. MNXR64073_i, EC 1.1.1.100
   H(+) + a cis,cis-delta9,27-3-oxo-C46:2-[acp] + NADPH <=> a cis,cis-delta9,27-3-hydroxyC46:2-[acp] + NADP(+)  (intracellular)
   Genes: MetaCyc_GH9O_2325_MONOMER

432. MNXR23864_i, EC 1.1.1.100
   H(+) + NADPH + a 3-oxo-hexanoyl-[acp] <=> an (R)-3-hydroxyhexanoyl-[acp] + NADP(+)  (intracellular)
   Genes: MetaCyc_GH9O_2325_MONOMER

433. MNXR64086_i, EC 1.1.1.100
   H(+) + a cis-delta17-3-oxo-C36:1-[acp] + NADPH <=> a cis-delta17-3-hydroxyC36:1-[acp] + NADP(+)  (intracellular)
   Genes: MetaCyc_GH9O_2325_MONOMER

434. MNXR62733_i, EC 1.1.1.100
   H(+) + NADPH + 3-oxo-eicosatrienoyl-CoA <=> NADP(+) + 3-hydroxy-eicosatrienoyl-CoA  (intracellular)
   Genes: MetaCyc_GH9O_2325_MONOMER

435. MNXR23861_i, EC 1.1.1.100
   H(+) + NADPH + an acetoacetyl-[acp] <=> NADP(+) + a (R)-3-hydroxybutanoyl-[acp]  (intracellular)
   Genes: MetaCyc_GH9O_2325_MONOMER

436. RXN0-7020
   2,5-didehydro-D-gluconate + NADPH + H(+) <=> 2-dehydro-L-idonate + NADP(+)  (intracellular)
   Genes: MetaCyc_GH9O_3352_MONOMER or MetaCyc_GH9O_3940_MONOMER

437. MNXR64075_i, EC 1.1.1.100
   H(+) + a cis,cis-delta11,23-3-oxo-C42:2-[acp] + NADPH <=> a cis,cis-delta11,23-3-hydroxyC42:2-[acp] + NADP(+)  (intracellular)
   Genes: MetaCyc_GH9O_2325_MONOMER

438. MNXR23874_i, EC 1.1.1.100
   H(+) + NADPH + a 3-oxo-dodecanoyl-[acp] <=> a (R)-3-hydroxydodecanoyl-[acp] + NADP(+)  (intracellular)
   Genes: MetaCyc_GH9O_2325_MONOMER

439. MNXR64058_i, EC 1.1.1.100
   H(+) + a cis,cis-delta5,17-3-oxo-C36:2-[acp] + NADPH <=> a cis,cis-delta5,17-3-hydroxyC36:2[acp] + NADP(+)  (intracellular)
   Genes: MetaCyc_GH9O_2325_MONOMER

440. MNXR64025_i, EC 1.1.1.100
   H(+) + a cis,cis-delta17,35-3-oxo-C54:2-[acp] + NADPH <=> a cis,cis-delta17,35-3-hydroxyC54:2-[acp] + NADP(+)  (intracellular)
   Genes: MetaCyc_GH9O_2325_MONOMER

441. MNXR23871_i, EC 1.1.1.100
   H(+) + NADPH + a 3-oxo-decanoyl-[acp] <=> NADP(+) + an (R)-3-hydroxydecanoyl-[acp]  (intracellular)
   Genes: MetaCyc_GH9O_2325_MONOMER

442. MNXR20342_i, EC 4.2.1.59
   H2O + a trans-Δ2-decenoyl-[acp] <=> an (R)-3-hydroxydecanoyl-[acp]  (intracellular)
   Genes: MetaCyc_GH9O_2488_MONOMER

443. MNXR63284_i, EC 1.1.1.36
   H(+) + NADPH + acetoacetyl-CoA <=> (R)-3-hydroxybutanoyl-CoA(4-) + NADP(+)  (intracellular)
   Genes: MetaCyc_GH9O_2325_MONOMER

444. MNXR64037_i, EC 1.1.1.100
   H(+) + a cis,cis-delta9,21-3-oxo-C40:2-[acp] + NADPH <=> a cis,cis-delta9,21-3-hydroxyC40:2-[acp] + NADP(+)  (intracellular)
   Genes: MetaCyc_GH9O_2325_MONOMER

445. MNXR23868_i, EC 1.1.1.100
   H(+) + NADPH + a 3-oxo-octanoyl-[acp] <=> a (R)-3-hydroxyoctanoyl-[acp] + NADP(+)  (intracellular)
   Genes: MetaCyc_GH9O_2325_MONOMER

446. hydrogen:NADP+ oxidoreductase, EC 1.12.1.2, 1.12.1.3
   H(+) + NADPH <=> NADP(+) + H2  (intracellular)
   Genes: MetaCyc_GH9O_1430_MONOMER or MetaCyc_GH9O_1431_MONOMER or MetaCyc_GH9O_3919_MONOMER or MetaCyc_GH9O_3920_MONOMER or MetaCyc_GH9O_3921_MONOMER or MetaCyc_GH9O_3922_MONOMER
   KEGG R07181

447. MNXR62576_i
   2 H(+) + a reduced hydrogenase 3 <=> an oxidized hydrogenase 3 + H2  (intracellular)
   Genes: MetaCyc_GH9O_1430_MONOMER or MetaCyc_GH9O_1431_MONOMER or MetaCyc_GH9O_3919_MONOMER or MetaCyc_GH9O_3920_MONOMER or MetaCyc_GH9O_3921_MONOMER or MetaCyc_GH9O_3922_MONOMER

448. MNXR22038_i
   H(+) + a reduced hydrogenase 3 + CO(2) <=> an oxidized hydrogenase 3 + formate  (intracellular)

449. GTP 7,8-8,9-dihydrolase, EC 3.5.4.16
   H2O + GTP <=> H(+) + formate + 7,8-dihydroneopterin 3'-triphosphate(4-)  (intracellular)
   Genes: MetaCyc_GH9O_818_MONOMER
   KEGG R00424

450. MNXR20438_i, EC 5.-.-.-
   7,8-dihydroneopterin 3'-triphosphate(4-) <=> 7,8-dihydromonapterin triphosphate  (intracellular)
   Genes: MetaCyc_GH9O_3991_MONOMER

451. MNXR63939_i
   3 H2O + 7,8-dihydromonapterin triphosphate <=> 2 H(+) + 7,8-dihydromonapterin + 3 phosphate  (intracellular)

452. MNXR62226_i, EC 4.1.2.25
   glycolaldehyde + 2-amino-6-(hydroxymethyl)-7,8-dihydropteridin-4-ol <=> 7,8-dihydromonapterin  (intracellular)
   Genes: MetaCyc_GH9O_3991_MONOMER

453. MNXR63938_i, EC 1.5.1.-
   H(+) + NADPH + 7,8-dihydromonapterin <=> tetrahydromonapterin + NADP(+)  (intracellular)

454. MNXR64011_i, EC 1.1.1.100
   H(+) + a cis,cis-delta13,31-3-oxo-C50:2-[acp] + NADPH <=> a cis,cis-delta13,31-3-hydroxy C50:2-[acp] + NADP(+)  (intracellular)
   Genes: MetaCyc_GH9O_2325_MONOMER

455. MNXR23878_i, EC 1.1.1.100
   H(+) + NADPH + a 3-oxo-myristoyl-[acp] <=> NADP(+) + an (3R)-3-hydroxymyristoyl-[acp]  (intracellular)
   Genes: MetaCyc_GH9O_2325_MONOMER

456. MNXR23879_i, EC 4.2.1.59
   H2O + a trans tetradec-2-enoyl-[acp] <=> an (3R)-3-hydroxymyristoyl-[acp]  (intracellular)
   Genes: MetaCyc_GH9O_290_MONOMER

457. MNXR38093_i, EC 2.3.1.191
   H(+) + UDP-2,3-bis(3-hydroxytetradecanoyl)-D-glucosamine(2-) + holo-[acyl-carrier protein] <=> UDP-3-O-[(3R)-3-hydroxytetradecanoyl]-D-glucosamine(1-) + an (3R)-3-hydroxymyristoyl-[acp]  (intracellular)
   Genes: MetaCyc_GH9O_288_MONOMER

458. MNXR64052_i, EC 1.1.1.100
   H(+) + a cis-delta7-3-oxo-C26:1-[acp] + NADPH <=> a cis-delta7-3-hydroxyC26:1-[acp] + NADP(+)  (intracellular)
   Genes: MetaCyc_GH9O_2325_MONOMER

459. MNXR64065_i, EC 1.1.1.100
   H(+) + a cis,cis-delta15,27-3-oxo-C46:2-[acp] + NADPH <=> a cis,cis-delta15,27-3-hydroxyC46:2-[acp] + NADP(+)  (intracellular)
   Genes: MetaCyc_GH9O_2325_MONOMER

460. MNXR64059_i, EC 1.1.1.100
   H(+) + a cis,cis-delta19,37-3-oxo-C56:2-[acp] + NADPH <=> a cis,cis-delta19,37-3-hydroxy-C56:2-[acp] + NADP(+)  (intracellular)
   Genes: MetaCyc_GH9O_2325_MONOMER

461. MNXR64051_i, EC 1.1.1.100
   H(+) + a cis-delta15-3-oxo-C34:1-[acp] + NADPH <=> a cis-delta15-3-hydroxyC34:1-[acp] + NADP(+)  (intracellular)
   Genes: MetaCyc_GH9O_2325_MONOMER

462. MNXR64039_i, EC 1.1.1.100
   H(+) + a cis-delta13-3-oxo-C32:1-[acp] + NADPH <=> a cis-delta13-3-hydroxyC32:1-[acp] + NADP(+)  (intracellular)
   Genes: MetaCyc_GH9O_2325_MONOMER

463. MNXR23888_i, EC 1.1.1.100
   H(+) + a 3-oxo-petroslinoyl-[acp] + NADPH <=> a (R)-3-hydroxypetroselinoyl-[acp] + NADP(+)  (intracellular)
   Genes: MetaCyc_GH9O_2325_MONOMER

464. MNXR21506_i, EC 1.1.1.100
   H(+) + a 3-oxo-glutaryl-[acp] methyl ester + NADPH <=> a 3R-hydroxyglutaryl-[acp] methyl ester + NADP(+)  (intracellular)
   Genes: MetaCyc_GH9O_2325_MONOMER

465. MNXR21507_i, EC 4.2.1.59
   a 3R-hydroxyglutaryl-[acp] methyl ester <=> an enoylglutaryl-[acp] methyl ester + H2O  (intracellular)

466. MNXR62989_i, EC 1.1.1.100
   H(+) + NADPH + 3-oxo-docosapentaenoyl-CoA <=> NADP(+) + 3-hydroxy-docosapentaenoyl-CoA  (intracellular)
   Genes: MetaCyc_GH9O_2325_MONOMER

467. MNXR19616_i, EC 1.1.1.100
   H(+) + NADPH + a 3-oxoacyl-[acp] <=> NADP(+) + a (3R)-3-hydroxyacyl-[acyl-carrier protein]  (intracellular)
   Genes: MetaCyc_GH9O_2325_MONOMER

468. MNXR19611_i, EC 4.2.1.59
   H2O + a trans-2-enoyl-[acyl-carrier protein] <=> a (3R)-3-hydroxyacyl-[acyl-carrier protein]  (intracellular)

469. MNXR5632_i, EC 1.1.1.-, 1.1.1.42
   H(+) + oxalatosuccinate(3-) + NADPH <=> D-threo-isocitrate(3-) + NADP(+)  (intracellular)
   Genes: MetaCyc_GH9O_2273_MONOMER

470. MNXR444_i, EC 4.2.1.3
   H2O + cis-aconitate(3-) <=> D-threo-isocitrate(3-)  (intracellular)
   Genes: MetaCyc_GH9O_1536_MONOMER

471. RXN-14047
   citrate <=> D-threo-isocitrate(3-)  (intracellular)
   Genes: MetaCyc_GH9O_196_MONOMER or MetaCyc_GH9O_1536_MONOMER

472. MNXR3069_i, EC 1.1.1.42
   D-threo-isocitrate(3-) + NADP(+) <=> CO(2) + 2-oxoglutarate + NADPH  (intracellular)
   Genes: MetaCyc_GH9O_2273_MONOMER

473. MNXR3068_i, EC 1.1.1.286, 1.1.1.41
   D-threo-isocitrate(3-) + NAD(+) <=> NADH(2-) + CO(2) + 2-oxoglutarate  (intracellular)
   Genes: MetaCyc_GH9O_2273_MONOMER

474. MNXR22886_i, EC 4.1.1.72
   H(+) + 3-methyl-2-oxobutanoate <=> CO(2) + isobutyraldehyde  (intracellular)
   Genes: MetaCyc_GH9O_553_MONOMER

475. MNXR64082_i, EC 2.3.1.179
   a cis,cis-delta11,29-3-oxo-C48:2-[acp] + CO(2) + holo-[acyl-carrier protein] <=> a cis,cis-delta9,27-C46:2-[acp] + a malonyl-[acp]  (intracellular)
   Genes: MetaCyc_GH9O_590_MONOMER

476. MNXR64071_i, EC 2.3.1.179
   a malonyl-[acp] + a cis,cis-delta19-37-C56:2-[acp] <=> a cis,cis-delta21,39-3-oxo-C58:2-[acp] + CO(2) + holo-[acyl-carrier protein]  (intracellular)
   Genes: MetaCyc_GH9O_590_MONOMER

477. MNXR64088_i, EC 2.3.1.179
   a cis,cis-delta5,17-C36:2-[acp] + a malonyl-[acp] <=> a cis,cis-delta7,19-3-oxo-C38:2-[acp] + CO(2) + holo-[acyl-carrier protein]  (intracellular)
   Genes: MetaCyc_GH9O_590_MONOMER

478. MNXR64048_i, EC 2.3.1.179
   a cis,cis-delta5,23-C42:2-[acp] + a malonyl-[acp] <=> a cis,cis-delta7,25-3-oxo-C44:2-[acp] + CO(2) + holo-[acyl-carrier protein]  (intracellular)
   Genes: MetaCyc_GH9O_590_MONOMER

479. MNXR64076_i, EC 2.3.1.179
   a cis,cis-delta15,27-C46:2-[acp] + a malonyl-[acp] <=> a cis,cis-delta17,29-3-oxo-C48:2-[acp] + CO(2) + holo-[acyl-carrier protein]  (intracellular)
   Genes: MetaCyc_GH9O_590_MONOMER

480. MNXR64010_i, EC 2.3.1.179
   a cis,cis-delta11,29-C48:2-[acp] + a malonyl-[acp] <=> a cis,cis-delta13,31-3-oxo-C50:2-[acp] + CO(2) + holo-[acyl-carrier protein]  (intracellular)
   Genes: MetaCyc_GH9O_590_MONOMER

481. MNXR64023_i, EC 2.3.1.179
   a cis,cis-delta7,19-C38:2-[acp] + a malonyl-[acp] <=> a cis,cis-delta9,21-3-oxo-C40:2-[acp] + CO(2) + holo-[acyl-carrier protein]  (intracellular)
   Genes: MetaCyc_GH9O_590_MONOMER

482. MNXR64055_i, EC 2.3.1.179
   a cis,cis-delta17,35-C54:2-[acp] + a malonyl-[acp] <=> a cis,cis-delta19,37-3-oxo-C56:2-[acp] + CO(2) + holo-[acyl-carrier protein]  (intracellular)
   Genes: MetaCyc_GH9O_590_MONOMER

483. MNXR64087_i, EC 2.3.1.179
   a cis,cis-delta17,29-C48:2-[acp] + a malonyl-[acp] <=> a cis,cis-delta19,31-3-oxo-C50:2-[acp] + CO(2) + holo-[acyl-carrier protein]  (intracellular)
   Genes: MetaCyc_GH9O_590_MONOMER

484. MNXR64060_i, EC 2.3.1.179
   a cis,cis-delta13,25-C44:2-[acp] + a malonyl-[acp] <=> a cis,cis-delta15,27-3-oxo-C46:2-[acp] + CO(2) + holo-[acyl-carrier protein]  (intracellular)
   Genes: MetaCyc_GH9O_590_MONOMER

485. MNXR64046_i, EC 2.3.1.179
   a cis,cis-delta11,23-C42:2-[acp] + a malonyl-[acp] <=> a cis,cis-delta13,25-3-oxo-C44:2-[acp] + CO(2) + holo-[acyl-carrier protein]  (intracellular)
   Genes: MetaCyc_GH9O_590_MONOMER

486. MNXR64030_i, EC 2.3.1.179
   a cis,cis-delta3,15-C34:2-[acp] + a malonyl-[acp] <=> a cis,cis-delta5,17-3-oxo-C36:2-[acp] + CO(2) + holo-[acyl-carrier protein]  (intracellular)
   Genes: MetaCyc_GH9O_590_MONOMER

487. MNXR64090_i, EC 2.3.1.179
   a cis,cis-delta15,33-C52:2-[acp] + a malonyl-[acp] <=> a cis,cis-delta17,35-3-oxo-C54:2-[acp] + CO(2) + holo-[acyl-carrier protein]  (intracellular)
   Genes: MetaCyc_GH9O_590_MONOMER

488. MNXR64081_i, EC 2.3.1.179
   a cis,cis-delta3,21-C40:2-[acp] + a malonyl-[acp] <=> a cis,cis-delta5,23-3-oxo-C42:2-[acp] + CO(2) + holo-[acyl-carrier protein]  (intracellular)
   Genes: MetaCyc_GH9O_590_MONOMER

489. MNXR64070_i, EC 2.3.1.179
   a cis,cis-delta11,23-3-oxo-C42:2-[acp] + CO(2) + holo-[acyl-carrier protein] <=> a cis,cis-delta9,21-C40:2-[acp] + a malonyl-[acp]  (intracellular)
   Genes: MetaCyc_GH9O_590_MONOMER

490. MNXR64016_i, EC 2.3.1.179
   a cis,cis-delta13,31-C50:2-[acp] + a malonyl-[acp] <=> a cis,cis-delta15,33-3-oxo-C52:2-[acp] + CO(2) + holo-[acyl-carrier protein]  (intracellular)
   Genes: MetaCyc_GH9O_590_MONOMER

491. MNXR37885_i, EC 2.3.1.41
   CO(2) + a 3-oxo-palmitoyl-[acp] + holo-[acyl-carrier protein] <=> a myristoyl-[acp] + a malonyl-[acp]  (intracellular)

492. MNXR37201_i, EC 2.3.1.-
   holo-[acyl-carrier protein] + Kdo2-lipid A(6-) <=> (KDO)2-(lauroyl)-lipid IVA + a myristoyl-[acp]  (intracellular)
   Genes: MetaCyc_GH9O_1275_MONOMER

493. MNXR37202_i, EC 2.3.1.-
   (KDO)2-(palmitoleoyl-myristoyl)-lipid A + holo-[acyl-carrier protein] <=> a myristoyl-[acp] + (KDO)2-(palmitoleoyl)-lipid IVA  (intracellular)
   Genes: MetaCyc_GH9O_1275_MONOMER

494. MNXR62884_i, EC 6.2.1.20
   ATP + myristate + holo-[acyl-carrier protein] <=> diphosphate(3-) + AMP + a myristoyl-[acp]  (intracellular)

495. MNXR55353_i, EC 6.2.1.3
   diphosphate(3-) + (Z)-15-tetracosenoyl-CoA + AMP <=> CoA + ATP + nervonate  (intracellular)
   Genes: MetaCyc_GH9O_1395_MONOMER

496. MNXR64141_i, EC 6.2.1.-
   diphosphate(3-) + AMP + a 3-methyl-branched 2,3,4-saturated fatty acyl-CoA <=> CoA + ATP + a 3-methyl-branched 2,3,4-saturated fatty acid  (intracellular)
   Genes: MetaCyc_GH9O_1395_MONOMER

497. MNXR2015_i, EC 6.2.1.3
   diphosphate(3-) + AMP + linoleoyl-CoA(4-) <=> CoA + linoleate + ATP  (intracellular)
   Genes: MetaCyc_GH9O_1395_MONOMER

498. RXN66-483
   a 2-methyl branched 2,3,4-saturated fatty acid: + CoA + ATP <=> a 2-methyl branched 2,3,4-saturated fatty acyl-CoA: + diphosphate(3-) + AMP  (intracellular)
   Genes: MetaCyc_GH9O_1395_MONOMER

499. MNXR62726_i, EC 6.2.1.3
   diphosphate(3-) + AMP + eicosapentaenoyl-CoA <=> CoA + all-cis-5,8,11,14,17-icosapentaenoate + ATP  (intracellular)
   Genes: MetaCyc_GH9O_1395_MONOMER

500. MNXR55347_i, EC 6.2.1.3
   diphosphate(3-) + AMP + α-linolenoyl-CoA <=> CoA + ATP + alpha-linolenate  (intracellular)
   Genes: MetaCyc_GH9O_1395_MONOMER

501. MNXR1994_i, EC 6.2.1.3
   caprate + CoA + ATP <=> diphosphate(3-) + AMP + decanoyl-CoA  (intracellular)
   Genes: MetaCyc_GH9O_1395_MONOMER

502. MNXR63112_i, EC 1.3.8.7
   an oxidized electron-transfer flavoprotein + decanoyl-CoA <=> a reduced electron-transfer flavoprotein + trans-dec-2-enoyl-CoA  (intracellular)
   Genes: MetaCyc_GH9O_1974_MONOMER or MetaCyc_GH9O_3286_MONOMER

503. MNXR62459_i, EC 1.3.8.7
   an oxidized electron-transfer flavoprotein + a medium-chain 2,3,4-saturated fatty acyl CoA <=> a reduced electron-transfer flavoprotein + a medium-chain trans-2,3-dehydroacyl-CoA  (intracellular)
   Genes: MetaCyc_GH9O_1974_MONOMER or MetaCyc_GH9O_3286_MONOMER

504. MNXR61857_i, EC 1.3.8.-
   an oxidized electron-transfer flavoprotein + a 2,3,4-saturated fatty acyl CoA <=> a reduced electron-transfer flavoprotein + a trans-2-enoyl-CoA  (intracellular)
   Genes: MetaCyc_GH9O_1974_MONOMER or MetaCyc_GH9O_3286_MONOMER

505. MNXR20180_i, EC 1.3.8.1
   crotonoyl-CoA(4-) + a reduced electron-transfer flavoprotein <=> an oxidized electron-transfer flavoprotein + butanoyl-CoA  (intracellular)

506. MNXR63858_i, EC 1.3.8.4
   an oxidized electron-transfer flavoprotein + isovaleryl-CoA <=> a reduced electron-transfer flavoprotein + 3-methylcrotonyl-CoA  (intracellular)
   Genes: MetaCyc_GH9O_5500_MONOMER

507. MNXR36760_i, EC 1.3.8.5
   an oxidized electron-transfer flavoprotein + 2-methylbutanoyl-CoA <=> a reduced electron-transfer flavoprotein + 2-methylbut-2-enoyl-CoA  (intracellular)

508. MNXR61623_i, EC 2.8.3.9
   acetoacetate + butanoyl-CoA <=> butyrate + acetoacetyl-CoA  (intracellular)

509. MNXR61851_i, EC 2.3.1.9
   CoA + acetoacetyl-CoA <=> 2 acetyl-CoA(4-)  (intracellular)
   Genes: MetaCyc_GH9O_3749_MONOMER

510. MNXR63113_i, EC 2.3.1.16
   CoA + 3-oxodecanoyl-CoA <=> acetyl-CoA(4-) + octanoyl-CoA(4-)  (intracellular)
   Genes: MetaCyc_GH9O_576_MONOMER or MetaCyc_GH9O_4928_MONOMER

511. MNXR61995_i, EC 2.3.1.16
   CoA + 3-oxo-fatty acyl-CoA(4-) <=> acetyl-CoA(4-) + a 2,3,4-saturated fatty acyl CoA  (intracellular)
   Genes: MetaCyc_GH9O_576_MONOMER or MetaCyc_GH9O_4928_MONOMER

512. MNXR64197_i, EC 3.1.2.2
   H2O + a 2,3,4-saturated fatty acyl CoA <=> H(+) + CoA + a 2,3,4-saturated fatty acid  (intracellular)

513. MNXR61858_i, EC 6.2.1.3
   diphosphate(3-) + AMP + a 2,3,4-saturated fatty acyl CoA <=> CoA + ATP + a 2,3,4-saturated fatty acid  (intracellular)
   Genes: MetaCyc_GH9O_1395_MONOMER

514. MNXR61853_i, EC 2.3.1.169
   CoA + a [methyl-Co(III) corrinoid Fe-S protein] + carbon monoxide <=> acetyl-CoA(4-) + a [Co(I) corrinoid Fe-S protein]  (intracellular)
   Genes: MetaCyc_GH9O_5259_MONOMER

515. MNXR37180_i, EC 2.3.1.79
   CoA + 1-O-acetylmaltose <=> acetyl-CoA(4-) + beta-maltose  (intracellular)
   Genes: MetaCyc_GH9O_3095_MONOMER

516. MNXR39720_i, EC 3.2.1.20
   H2O + alpha-maltotriose <=> beta-maltose + alpha-D-glucose  (intracellular)
   Genes: MetaCyc_GH9O_3179_MONOMER or MetaCyc_GH9O_4967_MONOMER

517. MNXR61672_i, EC 3.2.1.1
   starch + H2O <=> glucose + beta-maltose  (intracellular)
   Genes: MetaCyc_GH9O_4542_MONOMER

518. MNXR62565_i, EC 3.2.1.-
   starch + H2O <=> D-glucopyranose + linear maltodextrin + beta-maltose  (intracellular)
   Genes: MetaCyc_GH9O_4542_MONOMER

519. MNXR61690_i, EC 3.2.1.141
   alpha,alpha-trehalose + linear maltodextrin <=> a maltooligosyl-trehalose  (intracellular)
   Genes: MetaCyc_GH9O_4542_MONOMER

520. MNXR61837_i, EC 5.4.99.15
   linear maltodextrin <=> a maltooligosyl-trehalose  (intracellular)
   Genes: MetaCyc_GH9O_1737_MONOMER

521. MNXR62566_i, EC 2.4.1.25
   linear maltodextrin + alpha-D-glucose <=> linear maltodextrin + beta-maltose  (intracellular)
   Genes: MetaCyc_GH9O_4362_MONOMER

522. MNXR63227_i, EC 3.2.1.68
   H2O + glycogen <=> linear maltodextrin  (intracellular)
   Genes: MetaCyc_GH9O_1738_MONOMER

523. MNXR39733_i
   beta-D-glucose + alpha-maltoheptaose <=> alpha-maltohexaose + beta-maltose  (intracellular)
   Genes: MetaCyc_GH9O_4362_MONOMER

524. MNXR39730_i, EC 2.4.1.25
   beta-D-glucose + alpha-maltotetraose <=> alpha-maltotriose + beta-maltose  (intracellular)
   Genes: MetaCyc_GH9O_4362_MONOMER

525. MNXR39737_i, EC 2.4.1.1
   alpha-maltotriose + alpha-D-glucose 1-phosphate(2-) <=> alpha-maltotetraose + phosphate  (intracellular)
   Genes: MetaCyc_GH9O_4363_MONOMER

526. MNXR63884_i, EC 3.2.1.33
   H2O + limit dextrin <=> alpha-maltotetraose + a debranched limit dextrin  (intracellular)
   Genes: MetaCyc_GH9O_4381_MONOMER

527. MNXR37839_i, EC 2.4.1.1
   alpha-D-glucose 1-phosphate(2-) <=> a debranched limit dextrin + phosphate  (intracellular)
   Genes: MetaCyc_GH9O_4363_MONOMER

528. MNXR19762_i, EC 3.2.1.33
   beta-D-glucose + a debranched limit dextrin <=> a limit dextrin with short branches + H2O  (intracellular)

529. MNXR63669_i, EC 2.4.1.25
   limit dextrin <=> a limit dextrin with short branches  (intracellular)
   Genes: MetaCyc_GH9O_4362_MONOMER

530. MNXR62592_i, EC 2.4.1.25
   alpha-maltotriose + glucan <=> D-glucopyranose + glucan  (intracellular)
   Genes: MetaCyc_GH9O_4362_MONOMER

531. D-Glucose-1-phosphate phosphohydrolase, EC 3.1.3.10
   H2O + alpha-D-glucose 1-phosphate(2-) <=> D-glucopyranose + phosphate  (intracellular)
   Genes: MetaCyc_GH9O_2429_MONOMER
   KEGG R00304

532. MNXR61962_i, EC 5.3.1.5
   D-glucopyranose <=> keto-D-fructose  (intracellular)
   Genes: MetaCyc_GH9O_4536_MONOMER

533. MNXR24215_i, EC 3.1.3.-
   H2O + D-fructofuranose 1-phosphate(2-) <=> keto-D-fructose + phosphate  (intracellular)
   Genes: MetaCyc_GH9O_3497_MONOMER

534. MNXR37417_i, EC 2.7.1.4
   H(+) + ADP + beta-D-fructofuranose 6-phosphate(2-) <=> keto-D-fructose + ATP  (intracellular)
   Genes: MetaCyc_GH9O_3190_MONOMER

535. MNXR61734_i, EC 3.2.1.1, 3.2.1.98
   H2O + alpha-D-glucose <=> alpha-maltohexaose + alpha-D-glucose  (intracellular)
   Genes: MetaCyc_GH9O_4542_MONOMER

536. MNXR14493_i, EC 3.2.1.107, 3.2.1.20, 3.2.1.22, 3.2.1.48, 3.2.1.84
   H2O + alpha-maltose <=> 2 alpha-D-glucose  (intracellular)
   Genes: MetaCyc_GH9O_4967_MONOMER

537. MNXR62020_i, EC 3.2.1.20
   H2O + alpha-D-glucose <=> alpha-D-glucose + alpha-D-glucose  (intracellular)
   Genes: MetaCyc_GH9O_3179_MONOMER or MetaCyc_GH9O_4967_MONOMER

538. MNXR61869_i, EC 3.2.1.1
   H2O + alpha-D-glucose <=> alpha-maltopentaose + alpha-D-glucose  (intracellular)
   Genes: MetaCyc_GH9O_1185_MONOMER or MetaCyc_GH9O_4542_MONOMER

539. MNXR13851_i, EC 3.2.1.28
   beta-D-glucose + alpha-D-glucose <=> alpha,alpha-trehalose + H2O  (intracellular)
   Genes: MetaCyc_GH9O_1421_MONOMER or MetaCyc_GH9O_4461_MONOMER

540. MNXR63373_i, EC 2.4.1.18
   alpha-D-glucose <=> starch  (intracellular)
   Genes: MetaCyc_GH9O_4382_MONOMER

541. MNXR22478_i, EC 3.2.1.1
   starch + H2O <=> a large-branched glucan  (intracellular)
   Genes: MetaCyc_GH9O_4542_MONOMER

542. MNXR61970_i, EC 2.4.1.18
   alpha-D-glucose <=> glycogen  (intracellular)
   Genes: MetaCyc_GH9O_4382_MONOMER

543. MNXR61973_i, EC 2.4.1.1
   limit dextrin + alpha-D-glucose 1-phosphate(2-) <=> glycogen + phosphate  (intracellular)
   Genes: MetaCyc_GH9O_4378_MONOMER or MetaCyc_GH9O_4363_MONOMER

544. MNXR22897_i, EC 2.4.1.18
   glycogen <=> a glucosylated glycogenin  (intracellular)
   Genes: MetaCyc_GH9O_4382_MONOMER

545. MNXR63367_i, EC 2.4.1.11
   a glucosylated glycogenin + UDP <=> a glucosylated glycogenin + UDP-D-glucose(2-)  (intracellular)
   Genes: MetaCyc_GH9O_4379_MONOMER

546. MNXR61899_i, EC 2.4.1.12
   cellulose + UDP <=> cellulose + UDP-D-glucose(2-)  (intracellular)
   Genes: MetaCyc_GH9O_4482_MONOMER or MetaCyc_GH9O_4484_MONOMER or MetaCyc_GH9O_4485_MONOMER

547. MNXR61898_i, EC 2.4.1.29
   GDP(2-) + a 1,4-β-D-glucan <=> cellulose + GDP-D-glucose  (intracellular)
   Genes: MetaCyc_GH9O_4482_MONOMER or MetaCyc_GH9O_4485_MONOMER

548. MNXR49662_i, EC 3.2.1.4
   cellodextrin <=> cellulose + H2O  (intracellular)
   Genes: MetaCyc_GH9O_4483_MONOMER

549. MNXR63881_i, EC 2.4.1.58
   H(+) + UDP + galactosyl-(glucosyl)3-(heptosyl)3-Kdo2-lipid A-bisphosphate <=> UDP-D-glucose(2-) + galactosyl-(glucosyl)2-(heptosyl)3-Kdo2-lipid A-bisphosphate  (intracellular)
   Genes: MetaCyc_GH9O_4603_MONOMER

550. MNXR63880_i, EC 2.4.1.73
   H(+) + UDP + galactosyl-(glucosyl)2-(heptosyl)3-Kdo2-lipid A-bisphosphate <=> UDP-D-glucose(2-) + galactosyl-glucosyl-(heptosyl)3-Kdo2-lipid A-bisphosphate  (intracellular)
   Genes: MetaCyc_GH9O_4604_MONOMER

551. MNXR63879_i, EC 2.4.1.44
   H(+) + UDP + galactosyl-glucosyl-(heptosyl)3-Kdo2-lipid A-bisphosphate <=> UDP-alpha-D-galactose + glucosyl-(heptosyl)3-Kdo2-lipid A-bisphosphate  (intracellular)
   Genes: MetaCyc_GH9O_4605_MONOMER

552. MNXR37957_i, EC 2.7.1.-
   H(+) + ADP + glucosyl-(heptosyl)3-Kdo2-lipid A-bisphosphate <=> ATP + glucosyl-(heptosyl)3-Kdo2-lipid A-phosphate  (intracellular)
   Genes: MetaCyc_GH9O_4602_MONOMER

553. MNXR37956_i, EC 2.4.-.-
   H(+) + ADP + glucosyl-(heptosyl)3-Kdo2-lipid A-phosphate <=> ADP-L-glycero-beta-D-manno-heptose + glucosyl-(heptosyl)2-Kdo2-lipid A-phosphate  (intracellular)
   Genes: MetaCyc_GH9O_4609_MONOMER

554. MNXR37955_i, EC 2.7.1.-
   H(+) + ADP + glucosyl-(heptosyl)2-Kdo2-lipid A-phosphate <=> ATP + glucosyl-(heptosyl)2-Kdo2-lipid A  (intracellular)
   Genes: MetaCyc_GH9O_4607_MONOMER

555. MNXR63878_i, EC 2.4.1.-
   H(+) + UDP + glucosyl-(heptosyl)2-Kdo2-lipid A <=> UDP-D-glucose(2-) + (heptosyl)2-Kdo2-lipid A  (intracellular)
   Genes: MetaCyc_GH9O_4608_MONOMER

556. MNXR37951_i, EC 2.-.-.-
   H(+) + ADP + (heptosyl)2-Kdo2-lipid A <=> ADP-L-glycero-beta-D-manno-heptose + heptosyl-Kdo2-lipid A  (intracellular)
   Genes: MetaCyc_GH9O_4597_MONOMER or MetaCyc_GH9O_4598_MONOMER

557. MNXR37961_i, EC 2.4.-.-
   H(+) + ADP + lipid A-core <=> ADP-L-glycero-beta-D-manno-heptose + galactosyl-(glucosyl)3-(heptosyl)3-Kdo2-lipid A-bisphosphate  (intracellular)

558. MNXR37953_i, EC 2.4.-.-
   2 H(+) + ADP-L-glycero-beta-D-manno-heptose + Kdo2-lipid A(6-) <=> ADP + heptosyl-Kdo2-lipid A  (intracellular)
   Genes: MetaCyc_GH9O_4598_MONOMER

559. MNXR61972_i, EC 2.4.1.21
   ADP + alpha-D-glucose <=> ADP-D-glucose + alpha-D-glucose  (intracellular)
   Genes: MetaCyc_GH9O_4379_MONOMER

560. MNXR22483_i, EC 2.4.1.25
   a long-linear glucan + alpha-D-glucose <=> a short glucan  (intracellular)
   Genes: MetaCyc_GH9O_4362_MONOMER

561. MNXR22480_i, EC 3.2.1.1
   H2O + a long-linear glucan <=> a short glucan  (intracellular)
   Genes: MetaCyc_GH9O_4542_MONOMER

562. MNXR24111_i, EC 2.3.1.12
   CoA + a [pyruvate dehydrogenase E2 protein] N6-S-acetyldihydrolipoyl-L-lysine <=> a [pyruvate dehydrogenase E2 protein] N6-dihydrolipoyl-L-lysine + acetyl-CoA(4-)  (intracellular)
   Genes: MetaCyc_GH9O_188_MONOMER or MetaCyc_GH9O_189_MONOMER or MetaCyc_GH9O_2586_MONOMER

563. MNXR24110_i, EC 1.8.1.4
   H(+) + NADH(2-) + a [pyruvate dehydrogenase E2 protein] N6-lipoyl-L-lysine <=> a [pyruvate dehydrogenase E2 protein] N6-dihydrolipoyl-L-lysine + NAD(+)  (intracellular)
   Genes: MetaCyc_GH9O_188_MONOMER or MetaCyc_GH9O_191_MONOMER or MetaCyc_GH9O_2586_MONOMER

564. fluoroacetaldehyde:NAD+ oxidoreductase, EC 1.2.1.69
   H2O + fluoroacetaldehyde + NAD(+) <=> 2 H(+) + NADH(2-) + fluoroacetate  (intracellular)
   KEGG R07156

565. MNXR37188_i, EC 1.1.1.57
   H(+) + NADH(2-) + keto-D-fructuronate <=> D-mannonate + NAD(+)  (intracellular)
   Genes: MetaCyc_GH9O_3906_MONOMER

566. MNXR21032_i, EC 1.1.1.1
   H(+) + NADH(2-) + (5-hydroxyindol-3-yl)acetaldehyde <=> NAD(+) + 5-hydroxytryptophol  (intracellular)
   Genes: MetaCyc_GH9O_1491_MONOMER or MetaCyc_GH9O_1728_MONOMER or MetaCyc_GH9O_2684_MONOMER

567. MNXR4977_i, EC 1.1.1.58
   H(+) + NADH(2-) + D-tagaturonate <=> D-altronate + NAD(+)  (intracellular)
   Genes: MetaCyc_GH9O_3906_MONOMER

568. MNXR5767_i, EC 1.1.1.-, 1.1.1.41
   H(+) + NADH(2-) + oxalatosuccinate(3-) <=> D-threo-isocitrate(3-) + NAD(+)  (intracellular)
   Genes: MetaCyc_GH9O_2273_MONOMER

569. MNXR37261_i, EC 1.14.13.83
   H2O + NAD(+) + precorrin-3B <=> H(+) + NADH(2-) + precorrin-3A(7-) + dioxygen  (intracellular)

570. MNXR22349_i
   NADH(2-) + H2O <=> (6R)-6beta-hydroxy-1,4,5,6-tetrahydronicotinamide adenine dinucleotide  (intracellular)

571. R04049, EC 1.1.1.125
   H(+) + NADH(2-) + 3-dehydro-2-deoxy-D-gluconate <=> 2-deoxy-D-gluconate + NAD(+)  (intracellular)
   Genes: MetaCyc_GH9O_3746_MONOMER
   KEGG R04049

572. RXN-13854
   NH4(+) + 2 H2O + 3 NAD(+) <=> nitrite + 3 NADH(2-) + 4 H(+)  (intracellular)
   Genes: MetaCyc_GH9O_4314_MONOMER

573. MNXR22348_i
   NADH(2-) + H2O <=> (6S)-6beta-hydroxy-1,4,5,6-tetrahydronicotinamide adenine dinucleotide  (intracellular)

574. MNXR9877_i, EC 3.6.1.18, 3.6.1.22, 3.6.1.9
   2 H(+) + AMP + NMNH <=> NADH(2-) + H2O  (intracellular)
   Genes: MetaCyc_GH9O_5145_MONOMER

575. RXN-13909
   q-10-formyldihydrofolate: C20H19N7O7 + NADH(2-) + H(+) <=> 10-formyltetrahydrofolate(2-) + NAD(+)  (intracellular)
   Genes: MetaCyc_GH9O_2979_MONOMER

576. MNXR62026_i, EC 2.1.2.9
   (6S)-5,6,7,8-tetrahydrofolate + N-formylmethionyl-tRNA(fMet) <=> 10-formyltetrahydrofolate(2-) + L-methionyl-tRNA(fMet)  (intracellular)
   Genes: MetaCyc_GH9O_4239_MONOMER

577. MNXR37719_i, EC 1.5.1.-
   5,6,7,8-tetrahydrobiopterin + NAD(+) <=> H(+) + NADH(2-) + 7,8-dihydrobiopterin  (intracellular)
   Genes: MetaCyc_GH9O_2979_MONOMER

578. MNXR37718_i, EC 4.2.1.96
   4a-hydroxytetrahydrobiopterin <=> H2O + 7,8-dihydrobiopterin  (intracellular)

579. L-Histidinol:NAD+ oxidoreductase, EC 1.1.1.23
   3 H(+) + 2 NADH(2-) + L-histidine zwitterion <=> L-histidinol(1+) + H2O + 2 NAD(+)  (intracellular)
   Genes: MetaCyc_GH9O_959_MONOMER
   KEGG R01158

580. (S)-Propane-1,2-diol:NAD+ oxidoreductase, EC 1.1.1.77
   H(+) + NADH(2-) + (S)-lactaldehyde <=> (S)-propane-1,2-diol + NAD(+)  (intracellular)
   Genes: MetaCyc_GH9O_3690_MONOMER
   KEGG R02258